L-histidine biosynthesis in an organism or community that the file does not name
Subsystem of bin_067 (David-Lee86/min-com-choc), a genome-scale metabolic model of an organism or community that the file does not name. It holds 10 reactions and 11 genes.

1. L-Histidinol-phosphate phosphohydrolase (HISTIDPHOS-RXN)
   L-histidinol phosphate + H2O → histidinol + phosphate  (cytosol)
   Genes: (bin_067_contig49_58064_58387_-) or (bin_067_contig49_57603_58016_-)

2. L-Histidinol:NAD+ oxidoreductase (HISTOLDEHYD-RXN)
   histidinol + NAD+ ⇌ H+ + histidinal + NADH  (cytosol)

3. L-Histidinal:NAD+ oxidoreductase (HISTALDEHYD-RXN)
   histidinal + NAD+ + H2O → 2 H+ + L-histidine + NADH  (cytosol)

4. Phosphoribosyl-ATP pyrophosphohydrolase (HISTPRATPHYD-RXN)
   1-(5-phospho-β-D-ribosyl)-ATP + H2O → 1-(5-phospho-β-D-ribosyl)-AMP + diphosphate + H+  (cytosol)
   Genes: (bin_067_contig49_51132_51455_-) or (bin_067_contig49_50993_51130_-)

5. 1-(5-phospho-D-ribosyl)-AMP 1,6-hydrolase (HISTCYCLOHYD-RXN)
   1-(5-phospho-β-D-ribosyl)-AMP + H2O → 1-(5-phospho-β-D-ribosyl)-5-[(5-phosphoribosylamino)methylideneamino]imidazole-4-carboxamide  (cytosol)
   Genes: bin_067_contig49_51132_51455_-

6. N-(5'-Phospho-D-ribosylformimino)-5-amino-1- (PRIBFAICARPISOM-RXN)
   1-(5-phospho-β-D-ribosyl)-5-[(5-phosphoribosylamino)methylideneamino]imidazole-4-carboxamide → phosphoribulosylformimino-AICAR-phosphate  (cytosol)
   Genes: bin_067_contig49_52198_52923_-

7. imidazoleglycerol-phosphate synthase (GLUTAMIDOTRANS-RXN)
   phosphoribulosylformimino-AICAR-phosphate + L-glutamine → H+ + L-glutamate + D-erythro-1-(imidazol-4-yl)-glycerol 3-phosphate + 5-amino-1-(5-phospho-D-ribosyl)imidazole-4-carboxamide  (cytosol)
   Genes: (bin_067_contig49_51763_52026_-) or (bin_067_contig49_51452_51700_-) or (bin_067_contig49_52920_53288_-)

8. D-erythro-1-(Imidazol-4-yl)glycerol 3-phosphate hydro-lyase (IMIDPHOSDEHYD-RXN)
   D-erythro-1-(imidazol-4-yl)-glycerol 3-phosphate → 3-(imidazol-4-yl)-2-oxopropyl phosphate + H2O  (cytosol)
   Genes: bin_067_contig49_53532_54116_-

9. 5-Amino-2-oxopentanoate:2-oxoglutarate aminotransferase (HISTAMINOTRANS-RXN)
   L-histidinol phosphate + 2-oxoglutarate ⇌ 3-(imidazol-4-yl)-2-oxopropyl phosphate + L-glutamate  (cytosol)
   Genes: bin_067_contig49_49724_50800_-

10. 1-(5-Phospho-D-ribosyl)-ATP:pyrophosphate phosphoribosyl-transferase (ATPPHOSPHORIBOSYLTRANS-RXN)
   1-(5-phospho-β-D-ribosyl)-ATP + diphosphate ⇌ ATP + 5-phospho-α-D-ribose 1-diphosphate  (cytosol)
   Genes: bin_067_contig49_55419_56051_-

Genes: bin_067_contig49_51763_52026_-, bin_067_contig49_51452_51700_-, bin_067_contig49_52920_53288_-, bin_067_contig49_58064_58387_-, bin_067_contig49_57603_58016_-, bin_067_contig49_51132_51455_-, bin_067_contig49_50993_51130_-, bin_067_contig49_49724_50800_-, bin_067_contig49_55419_56051_-, bin_067_contig49_53532_54116_-, bin_067_contig49_52198_52923_-